Cardiolipin Biosynthesis CL(i-12:0/i-17:0/18:2(9Z,11Z)/i-22:0) (SMP0052694, PW053602)

Organism: Homo sapiens
Category: Disease

Description:
Cardiolipin (CL) is an important component of the inner mitochondrial membrane where it constitutes about 20% of the total lipid composition. It is essential for the optimal function of numerous enzymes that are involved in mitochondrial energy metabolism. (Wikipedia) Cardiolipin biosynthesis occurs mainly in the mitochondria, but there also exists an alternative synthesis route for CDP-diacylglycerol that takes place in the endoplasmic reticulum. This second route may supplement this pathway. All membrane-localized enzymes are coloured dark green in the image. First, dihydroxyacetone phosphate (or glycerone phosphate) from glycolysis is used by the cytosolic enzyme glycerol-3-phosphate dehydrogenase [NAD(+)] to synthesize sn-glycerol 3-phosphate. Second, the mitochondrial outer membrane enzyme glycerol-3-phosphate acyltransferase esterifies an acyl-group to the sn-1 position of sn-glycerol 3-phosphate to form 1-acyl-sn-glycerol 3-phosphate (lysophosphatidic acid or LPA). Third, the enzyme 1-acyl-sn-glycerol-3-phosphate acyltransferase converts LPA into phosphatidic acid (PA or 1,2-diacyl-sn-glycerol 3-phosphate) by esterifying an acyl-group to the sn-2 position of the glycerol backbone. PA is then transferred to the inner mitochondrial membrane to continue cardiolipin synthesis. Fourth, magnesium-dependent phosphatidate cytidylyltransferase catalyzes the conversion of PA into CDP-diacylglycerol. Fifth, CDP-diacylglycerol--glycerol-3-phosphate 3-phosphatidyltransferase synthesizes phosphatidylglycerophosphate (PGP). Sixth, phosphatidylglycerophosphatase and protein-tyrosine phosphatase dephosphorylates PGP to form phosphatidylglycerol (PG). Last, cardiolipin synthase catalyzes the synthesis of cardiolipin by transferring a phosphatidyl group from a second CDP-diacylglycerol to PG. It requires a divalent metal cation cofactor. Newly synthesized cardiolipins undergo remodeling, a process carried out by the enzyme tafazzin. A mutated tafazzin gene disrupts this post-synthetic remodeling and causes Barth syndrome (BTHS), an X-linked human disease (PMID: 16973164). BTHS patients seem to lack acyl specificity and consequently, many potential cardiolipin species can exist (PMID: 16226238).

Proteins:
Phosphatidate cytidylyltransferase 2 (CDS2, O95674); Cardiolipin synthase (CRLS1, Q9UJA2); CDP-diacylglycerol--glycerol-3-phosphate 3-phosphatidyltransferase, mitochondrial (PGS1, Q32NB8); Glycerol-3-phosphate acyltransferase 1, mitochondrial (GPAM, Q9HCL2); Glycerol-3-phosphate dehydrogenase [NAD(+)], cytoplasmic (GPD1, P21695); Phosphatidylglycerophosphatase and protein-tyrosine phosphatase 1 (PTPMT1, Q8WUK0); 1-acyl-sn-glycerol-3-phosphate acyltransferase epsilon (AGPAT5, Q9NUQ2)

Metabolites:
CDP-DG(18:2(9Z,11Z)/i-22:0); CDP-DG(i-12:0/i-17:0); CL(i-12:0/i-17:0/18:2(9Z,11Z)/i-22:0); Coenzyme A; Cytidine monophosphate; Cytidine triphosphate; Dihydroxyacetone phosphate; Glycerol 3-phosphate; Hydrogen Ion; Isododecanoyl-CoA; Isoheptadecanoyl-CoA; LPA(i-12:0/0:0); NAD; NADH; PA(i-12:0/i-17:0); PG(i-12:0/i-17:0); PGP(i-12:0/i-17:0); Phosphate; Pyrophosphate; Water

Reactions:
1. NADH + Dihydroxyacetone phosphate + Hydrogen Ion => NAD + Glycerol 3-phosphate; catalysed by Glycerol-3-phosphate dehydrogenase [NAD(+)], cytoplasmic (GPD1)
2. Isododecanoyl-CoA + Glycerol 3-phosphate => Coenzyme A + LPA(i-12:0/0:0); catalysed by Glycerol-3-phosphate acyltransferase 1, mitochondrial (GPAM)
3. LPA(i-12:0/0:0) + Isoheptadecanoyl-CoA => Coenzyme A + PA(i-12:0/i-17:0); catalysed by 1-acyl-sn-glycerol-3-phosphate acyltransferase epsilon (AGPAT5)
4. Cytidine triphosphate + PA(i-12:0/i-17:0) => CDP-DG(i-12:0/i-17:0) + Pyrophosphate; catalysed by Phosphatidate cytidylyltransferase 2 (CDS2); EC 2.7.7.41
5. CDP-DG(i-12:0/i-17:0) + Glycerol 3-phosphate => Cytidine monophosphate + PGP(i-12:0/i-17:0); catalysed by CDP-diacylglycerol--glycerol-3-phosphate 3-phosphatidyltransferase, mitochondrial (PGS1); EC 2.7.8.5
6. PGP(i-12:0/i-17:0) + Water => PG(i-12:0/i-17:0) + Phosphate; catalysed by Phosphatidylglycerophosphatase and protein-tyrosine phosphatase 1 (PTPMT1)
7. CDP-DG(18:2(9Z,11Z)/i-22:0) + PG(i-12:0/i-17:0) => Cytidine monophosphate + CL(i-12:0/i-17:0/18:2(9Z,11Z)/i-22:0); catalysed by Cardiolipin synthase (CRLS1)

Linked pathways:
Glycolysis via Dihydroxyacetone phosphate

References:
PMID 16678169, PMID 21173190, PMID 22409430, PMID 18238778, PMID 16460752, PMID 24549054, PMID 7772607, PMID 14702039, PMID 17974005